Generated by homology with MetaCyc database (JunGeng/Microbiota-D3): Entner-Doudoroff pathway I
Organism: Roseburia inulinivorans DSM 16841
4 reactions and 4 genes.

reaction | equation | compartment | EC | gene rule | PMID
glyceraldehyde-3-phosphate dehydrogenase;NAD-dependent glyceraldehyde-3-phosphate dehydrogenase;NAD+-dependent glyceraldehyde-3-phosphate dehydrogenase;glyceraldehyde 3-phosphate dehydrogenase | D-glyceraldehyde 3-phosphate + NAD+ + phosphate <-> 3-phospho-D-glyceroyl-phosphate + NADH + H+ | system | 1.2.1.12 | gap | -
phosphoglycerate kinase;3-phosphoglycerate kinase | ATP + 3-phospho-D-glycerate <-> ADP + 3-phospho-D-glyceroyl-phosphate | system | 2.7.2.3 | LK408_RS01290 | -
enolase;phosphoglycerate enolase;phosphopyruvate hydratase | 2-phospho-D-glycerate <-> phosphoenolpyruvate + H2O | system | 4.2.1.11 | eno | -
pyruvate kinase | ADP + phosphoenolpyruvate + H+ -> ATP + pyruvate | system | 2.7.1.40 | pyk | -